Transport in Streptococcus criceti (part 1 of 2)
Subsystem of Streptococcus_criceti_MAG_02__testmultiplegenomes_RAST_fbamodel_SEED_model (TheMEMOLab/SalmonMicrobialGenomeAtlas_SMGA), a genome-scale metabolic model of Streptococcus criceti. It holds 135 reactions and 86 genes.
The model file names no subsystems; reactions are grouped by the subsystem or pathway that their identifiers have in BiGG, VMH, KEGG or MetaCyc, so a group may be only a fragment of its pathway.

1. Ammonia transport via diffusion (rxn05466_c0)
   NH3 [extracellular_0] ⇌ NH3 [cytosol_0]
   Genes: Streptococcus_criceti_MAG_02__testmultiplegenomes.RAST.CDS.149

2. phosphate transporting ATPase (rxn05145_c0), EC 3.6.3.27, 3.A.1.7.-, 7.3.2.1
   H2O [cytosol_0] + ATP [cytosol_0] + Phosphate [extracellular_0] → ADP [cytosol_0] + 2 Phosphate [cytosol_0] + H+ [cytosol_0]
   Genes: (Streptococcus_criceti_MAG_02__testmultiplegenomes.RAST.CDS.1840 or Streptococcus_criceti_MAG_02__testmultiplegenomes.RAST.CDS.1841) or (Streptococcus_criceti_MAG_02__testmultiplegenomes.RAST.CDS.3278 or Streptococcus_criceti_MAG_02__testmultiplegenomes.RAST.CDS.795 or Streptococcus_criceti_MAG_02__testmultiplegenomes.RAST.CDS.3375 or Streptococcus_criceti_MAG_02__testmultiplegenomes.RAST.CDS.2831 or Streptococcus_criceti_MAG_02__testmultiplegenomes.RAST.CDS.2013 or Streptococcus_criceti_MAG_02__testmultiplegenomes.RAST.CDS.2893)

3. Inorganic phosphate transporter (rxn05312_c0), EC 2.A.20.-.-
   Phosphate [cytosol_0] + H+ [cytosol_0] → Phosphate [extracellular_0] + H+ [extracellular_0]
   Genes: Streptococcus_criceti_MAG_02__testmultiplegenomes.RAST.CDS.1829

4. D glucose transport via PEP Pyr PTS (rxn05226_c0)
   D-Glucose [extracellular_0] + Phosphoenolpyruvate [cytosol_0] → Pyruvate [cytosol_0] + D-glucose-6-phosphate [cytosol_0]
   Genes: (Streptococcus_criceti_MAG_02__testmultiplegenomes.RAST.CDS.2991 or Streptococcus_criceti_MAG_02__testmultiplegenomes.RAST.CDS.2989) or Streptococcus_criceti_MAG_02__testmultiplegenomes.RAST.CDS.2868 or Streptococcus_criceti_MAG_02__testmultiplegenomes.RAST.CDS.2868 or Streptococcus_criceti_MAG_02__testmultiplegenomes.RAST.CDS.2868

5. salicin transport via PEP:Pyr PTS (rxn05647_c0)
   Phosphoenolpyruvate [cytosol_0] + Salicin [extracellular_0] ⇌ Pyruvate [cytosol_0] + Salicin-6P [cytosol_0]
   Genes: Streptococcus_criceti_MAG_02__testmultiplegenomes.RAST.CDS.2991 or Streptococcus_criceti_MAG_02__testmultiplegenomes.RAST.CDS.2989

6. D-glucosamine transport via PEP:Pyr PTS (rxn05569_c0)
   Phosphoenolpyruvate [cytosol_0] + GLUM [extracellular_0] ⇌ Pyruvate [cytosol_0] + D-Glucosamine phosphate [cytosol_0]
   Genes: Streptococcus_criceti_MAG_02__testmultiplegenomes.RAST.CDS.2989 or Streptococcus_criceti_MAG_02__testmultiplegenomes.RAST.CDS.2991

7. D-fructose transport via PEP:Pyr PTS (rxn05560_c0)
   Phosphoenolpyruvate [cytosol_0] + D-Fructose [extracellular_0] ⇌ Pyruvate [cytosol_0] + D-fructose-1-phosphate [cytosol_0]
   Genes: Streptococcus_criceti_MAG_02__testmultiplegenomes.RAST.CDS.1373 or (Streptococcus_criceti_MAG_02__testmultiplegenomes.RAST.CDS.2991 or Streptococcus_criceti_MAG_02__testmultiplegenomes.RAST.CDS.2989) or Streptococcus_criceti_MAG_02__testmultiplegenomes.RAST.CDS.3348 or Streptococcus_criceti_MAG_02__testmultiplegenomes.RAST.CDS.1373 or Streptococcus_criceti_MAG_02__testmultiplegenomes.RAST.CDS.1373

8. mannitol transport via PEP:Pyr PTS (rxn05617_c0)
   Phosphoenolpyruvate [cytosol_0] + D-Mannitol [extracellular_0] ⇌ Pyruvate [cytosol_0] + D-mannitol-1-phosphate [cytosol_0]
   Genes: (Streptococcus_criceti_MAG_02__testmultiplegenomes.RAST.CDS.2991 or Streptococcus_criceti_MAG_02__testmultiplegenomes.RAST.CDS.2989) or Streptococcus_criceti_MAG_02__testmultiplegenomes.RAST.CDS.3348 or Streptococcus_criceti_MAG_02__testmultiplegenomes.RAST.CDS.717 or Streptococcus_criceti_MAG_02__testmultiplegenomes.RAST.CDS.717 or Streptococcus_criceti_MAG_02__testmultiplegenomes.RAST.CDS.3619

9. maltose transport via PEP:Pyr PTS (rxn05607_c0)
   Phosphoenolpyruvate [cytosol_0] + Maltose [extracellular_0] ⇌ Pyruvate [cytosol_0] + maltose-6-phosphate [cytosol_0]
   Genes: (Streptococcus_criceti_MAG_02__testmultiplegenomes.RAST.CDS.2989 or Streptococcus_criceti_MAG_02__testmultiplegenomes.RAST.CDS.2991) or Streptococcus_criceti_MAG_02__testmultiplegenomes.RAST.CDS.2868 or Streptococcus_criceti_MAG_02__testmultiplegenomes.RAST.CDS.2868 or Streptococcus_criceti_MAG_02__testmultiplegenomes.RAST.CDS.2868

10. sucrose transport via PEP:Pyr PTS (rxn05655_c0)
   Phosphoenolpyruvate [cytosol_0] + Sucrose [extracellular_0] ⇌ Pyruvate [cytosol_0] + 6-Phosphosucrose [cytosol_0]
   Genes: (Streptococcus_criceti_MAG_02__testmultiplegenomes.RAST.CDS.3607 or Streptococcus_criceti_MAG_02__testmultiplegenomes.RAST.CDS.386 or Streptococcus_criceti_MAG_02__testmultiplegenomes.RAST.CDS.2226) or (Streptococcus_criceti_MAG_02__testmultiplegenomes.RAST.CDS.3607 or Streptococcus_criceti_MAG_02__testmultiplegenomes.RAST.CDS.2226 or Streptococcus_criceti_MAG_02__testmultiplegenomes.RAST.CDS.386) or (Streptococcus_criceti_MAG_02__testmultiplegenomes.RAST.CDS.2991 or Streptococcus_criceti_MAG_02__testmultiplegenomes.RAST.CDS.2989) or (Streptococcus_criceti_MAG_02__testmultiplegenomes.RAST.CDS.386 or Streptococcus_criceti_MAG_02__testmultiplegenomes.RAST.CDS.3607)

11. Galactitol transport via PEP:Pyr PTS (rxn05567_c0)
   Phosphoenolpyruvate [cytosol_0] + Dulcose [extracellular_0] ⇌ Pyruvate [cytosol_0] + Galactitol 1-phosphate [cytosol_0]
   Genes: Streptococcus_criceti_MAG_02__testmultiplegenomes.RAST.CDS.2991 or Streptococcus_criceti_MAG_02__testmultiplegenomes.RAST.CDS.2989

12. N-Acetyl-D-glucosamine transport via PEP:Pyr PTS (rxn05485_c0)
   Phosphoenolpyruvate [cytosol_0] + N-Acetyl-D-glucosamine [extracellular_0] ⇌ Pyruvate [cytosol_0] + N-Acetyl-D-glucosamine 6-phosphate [cytosol_0]
   Genes: Streptococcus_criceti_MAG_02__testmultiplegenomes.RAST.CDS.2991 or Streptococcus_criceti_MAG_02__testmultiplegenomes.RAST.CDS.2989

13. arbutin transport via PEP:Pyr PTS (rxn05501_c0)
   Phosphoenolpyruvate [cytosol_0] + Ursin [extracellular_0] ⇌ Pyruvate [cytosol_0] + Arbutin-6P [cytosol_0]
   Genes: Streptococcus_criceti_MAG_02__testmultiplegenomes.RAST.CDS.2991 or Streptococcus_criceti_MAG_02__testmultiplegenomes.RAST.CDS.2989

14. Lactose transport via PEP:Pyr PTS (rxn10865_c0)
   Phosphoenolpyruvate [cytosol_0] + LACT [extracellular_0] ⇌ Pyruvate [cytosol_0] + Lactose-6-phosphate [cytosol_0]
   Genes: Streptococcus_criceti_MAG_02__testmultiplegenomes.RAST.CDS.2911 or Streptococcus_criceti_MAG_02__testmultiplegenomes.RAST.CDS.2911

15. D-sorbitol transport via PEP:Pyr PTS (periplasm) (rxn09242_c0)
   Phosphoenolpyruvate [cytosol_0] + Sorbitol [extracellular_0] ⇌ Pyruvate [cytosol_0] + Sorbitol 6-phosphate [cytosol_0]
   Genes: Streptococcus_criceti_MAG_02__testmultiplegenomes.RAST.CDS.1091 or (Streptococcus_criceti_MAG_02__testmultiplegenomes.RAST.CDS.2991 or Streptococcus_criceti_MAG_02__testmultiplegenomes.RAST.CDS.2989) or Streptococcus_criceti_MAG_02__testmultiplegenomes.RAST.CDS.1090 or Streptococcus_criceti_MAG_02__testmultiplegenomes.RAST.CDS.1090 or Streptococcus_criceti_MAG_02__testmultiplegenomes.RAST.CDS.3295

16. D-mannose transport via PEP:Pyr PTS (rxn05610_c0)
   Phosphoenolpyruvate [cytosol_0] + D-Mannose [extracellular_0] ⇌ Pyruvate [cytosol_0] + D-mannose-6-phosphate [cytosol_0]
   Genes: (Streptococcus_criceti_MAG_02__testmultiplegenomes.RAST.CDS.791 or Streptococcus_criceti_MAG_02__testmultiplegenomes.RAST.CDS.54) or (Streptococcus_criceti_MAG_02__testmultiplegenomes.RAST.CDS.2989 or Streptococcus_criceti_MAG_02__testmultiplegenomes.RAST.CDS.2991) or Streptococcus_criceti_MAG_02__testmultiplegenomes.RAST.CDS.1966 or Streptococcus_criceti_MAG_02__testmultiplegenomes.RAST.CDS.1966 or Streptococcus_criceti_MAG_02__testmultiplegenomes.RAST.CDS.55

17. trehalose transport via PEP:Pyr PTS (rxn02005_c0)
   Phosphoenolpyruvate [cytosol_0] + TRHL [extracellular_0] ⇌ Pyruvate [cytosol_0] + Trehalose 6-phosphate [cytosol_0]
   Genes: Streptococcus_criceti_MAG_02__testmultiplegenomes.RAST.CDS.3287 or Streptococcus_criceti_MAG_02__testmultiplegenomes.RAST.CDS.3287 or Streptococcus_criceti_MAG_02__testmultiplegenomes.RAST.CDS.3287 or (Streptococcus_criceti_MAG_02__testmultiplegenomes.RAST.CDS.2991 or Streptococcus_criceti_MAG_02__testmultiplegenomes.RAST.CDS.2989)

18. O2 transport via diffusion (rxn05468_c0)
   O2 [extracellular_0] → O2 [cytosol_0]
   Genes: unknown gene

19. CO2 transporter via diffusion (rxn05467_c0)
   CO2 [extracellular_0] ⇌ CO2 [cytosol_0]
   Genes: unknown gene

20. Methane Transport (rxn10471_c0)
   Methane [extracellular_0] ⇌ Methane [cytosol_0]
   Genes: unknown gene

21. Proton sodium antiport (rxn05209_c0)
   2 H+ [cytosol_0] + Na+ [extracellular_0] ⇌ 2 H+ [extracellular_0] + Na+ [cytosol_0]
   Genes: Streptococcus_criceti_MAG_02__testmultiplegenomes.RAST.CDS.3403 or Streptococcus_criceti_MAG_02__testmultiplegenomes.RAST.CDS.1845 or Streptococcus_criceti_MAG_02__testmultiplegenomes.RAST.CDS.1845 or Streptococcus_criceti_MAG_02__testmultiplegenomes.RAST.CDS.390

22. hydrogen transport via diffusion (extracellular to periplasm) (rxn08691_c0)
   H2 [cytosol_0] ⇌ H2 [extracellular_0]
   Genes: unknown gene

23. H2Ot5 (rxn05319_c0)
   H2O [extracellular_0] ⇌ H2O [cytosol_0]
   Genes: unknown gene

24. acetate reversible transport via proton symport (rxn05488_c0), EC 2.A.1.13.-
   H+ [cytosol_0] + Acetate [cytosol_0] → Acetate [extracellular_0] + H+ [extracellular_0]
   Genes: unknown gene

25. L-methionine R-oxide transport via ABC system (rxn05614_c0)
   H2O [cytosol_0] + ATP [cytosol_0] + L-methionine R-oxide [extracellular_0] → ADP [cytosol_0] + Phosphate [cytosol_0] + H+ [cytosol_0] + L-methionine R-oxide [cytosol_0]
   Genes: (Streptococcus_criceti_MAG_02__testmultiplegenomes.RAST.CDS.2917 or Streptococcus_criceti_MAG_02__testmultiplegenomes.RAST.CDS.2378 or Streptococcus_criceti_MAG_02__testmultiplegenomes.RAST.CDS.3025) and Streptococcus_criceti_MAG_02__testmultiplegenomes.RAST.CDS.3472

26. Lead (Pb+2) ABC transporter (rxn10344_c0)
   H2O [cytosol_0] + ATP [cytosol_0] + Pb [cytosol_0] → ADP [cytosol_0] + Phosphate [cytosol_0] + H+ [cytosol_0] + Pb [extracellular_0]
   Genes: Streptococcus_criceti_MAG_02__testmultiplegenomes.RAST.CDS.3024 or Streptococcus_criceti_MAG_02__testmultiplegenomes.RAST.CDS.1173 or Streptococcus_criceti_MAG_02__testmultiplegenomes.RAST.CDS.3302

27. oligopeptide transporting ATPase (rxn05542_c0), EC 3.6.3.23, 3.A.1.5.-
   H2O [cytosol_0] + ATP [cytosol_0] + L-alanylglycine [extracellular_0] → ADP [cytosol_0] + Phosphate [cytosol_0] + H+ [cytosol_0] + L-alanylglycine [cytosol_0]
   Genes: Streptococcus_criceti_MAG_02__testmultiplegenomes.RAST.CDS.166

28. Dipeptide transport via ABC system (ala-thr) (rxn05545_c0), EC 3.A.1.5.-
   H2O [cytosol_0] + ATP [cytosol_0] + ala-L-Thr-L [extracellular_0] → ADP [cytosol_0] + Phosphate [cytosol_0] + H+ [cytosol_0] + ala-L-Thr-L [cytosol_0]
   Genes: Streptococcus_criceti_MAG_02__testmultiplegenomes.RAST.CDS.166

29. phosphate ABC transporter permease protein (rxn11268_c0)
   PPi [cytosol_0] + H+ [cytosol_0] → PPi [extracellular_0] + H+ [extracellular_0]
   Genes: Streptococcus_criceti_MAG_02__testmultiplegenomes.RAST.CDS.1829

30. Dipeptide transport via ABC system (ala-glu) (rxn05541_c0), EC 3.A.1.5.-
   H2O [cytosol_0] + ATP [cytosol_0] + ala-L-glu-L [extracellular_0] → ADP [cytosol_0] + Phosphate [cytosol_0] + H+ [cytosol_0] + ala-L-glu-L [cytosol_0]
   Genes: Streptococcus_criceti_MAG_02__testmultiplegenomes.RAST.CDS.166

31. Cadmium translocating P type ATPase (rxn05516_c0), EC 3.6.3.3, 3.6.3.46, 3.A.3.-.-
   H2O [cytosol_0] + ATP [cytosol_0] + Cd2+ [cytosol_0] → ADP [cytosol_0] + Phosphate [cytosol_0] + H+ [cytosol_0] + Cd2+ [extracellular_0]
   Genes: Streptococcus_criceti_MAG_02__testmultiplegenomes.RAST.CDS.3024 or Streptococcus_criceti_MAG_02__testmultiplegenomes.RAST.CDS.1173 or Streptococcus_criceti_MAG_02__testmultiplegenomes.RAST.CDS.3302

32. nonpolar amino acid transporting ATPase (rxn05161_c0), EC 3.6.3.22
   H2O [cytosol_0] + ATP [cytosol_0] + L-Leucine [extracellular_0] → ADP [cytosol_0] + Phosphate [cytosol_0] + H+ [cytosol_0] + L-Leucine [cytosol_0]
   Genes: Streptococcus_criceti_MAG_02__testmultiplegenomes.RAST.CDS.3149 or Streptococcus_criceti_MAG_02__testmultiplegenomes.RAST.CDS.3150 or Streptococcus_criceti_MAG_02__testmultiplegenomes.RAST.CDS.1169 or Streptococcus_criceti_MAG_02__testmultiplegenomes.RAST.CDS.268 or (Streptococcus_criceti_MAG_02__testmultiplegenomes.RAST.CDS.3148 or Streptococcus_criceti_MAG_02__testmultiplegenomes.RAST.CDS.1168) or Streptococcus_criceti_MAG_02__testmultiplegenomes.RAST.CDS.3151

33. Branched chain amino acid:H+ symporter (Leucine) (rxn05243_c0)
   L-Leucine [extracellular_0] + H+ [extracellular_0] ⇌ H+ [cytosol_0] + L-Leucine [cytosol_0]
   Genes: unknown gene

34. L-arabinose transport via proton symport (rxn05500_c0)
   H+ [extracellular_0] + L-Arabinose [extracellular_0] ⇌ H+ [cytosol_0] + L-Arabinose [cytosol_0]
   Genes: Streptococcus_criceti_MAG_02__testmultiplegenomes.RAST.CDS.1385

35. oligopeptide transporting ATPase (rxn05539_c0), EC 3.6.3.23, 3.A.1.5.-
   H2O [cytosol_0] + ATP [cytosol_0] + Cys-Gly [extracellular_0] → ADP [cytosol_0] + Phosphate [cytosol_0] + H+ [cytosol_0] + Cys-Gly [cytosol_0]
   Genes: Streptococcus_criceti_MAG_02__testmultiplegenomes.RAST.CDS.166

36. arginine/ornithine antiporter (periplasm) (rxn08153_c0)
   L-Arginine [extracellular_0] + Ornithine [cytosol_0] ⇌ L-Arginine [cytosol_0] + Ornithine [extracellular_0]
   Genes: Streptococcus_criceti_MAG_02__testmultiplegenomes.RAST.CDS.1088

37. ARGt2 (rxn05303_c0)
   H+ [extracellular_0] + L-Arginine [extracellular_0] ⇌ L-Arginine [cytosol_0] + H+ [cytosol_0]
   Genes: unknown gene

38. transport of malonate [extraorganism-cytosol](secondary symport) (rxn12432_c0)
   Malonate [extracellular_0] + Na+ [extracellular_0] ⇌ Malonate [cytosol_0] + Na+ [cytosol_0]
   Genes: Streptococcus_criceti_MAG_02__testmultiplegenomes.RAST.CDS.2687 and Streptococcus_criceti_MAG_02__testmultiplegenomes.RAST.CDS.2686

39. potassium irreversible transport via proton symporter (rxn05595_c0), EC 2.A.37.-.-
   H+ [extracellular_0] + K+ [extracellular_0] ⇌ H+ [cytosol_0] + K+ [cytosol_0]
   Genes: Streptococcus_criceti_MAG_02__testmultiplegenomes.RAST.CDS.1957

40. NMN permease (periplasm) (rxn08995_c0)
   Nicotinamide ribonucleotide [extracellular_0] ⇌ Nicotinamide ribonucleotide [cytosol_0]
   Genes: Streptococcus_criceti_MAG_02__testmultiplegenomes.RAST.CDS.1537

41. oligopeptide transporting ATPase (rxn05535_c0), EC 3.6.3.23, 3.A.1.5.-
   H2O [cytosol_0] + ATP [cytosol_0] + Gly-Met [extracellular_0] → ADP [cytosol_0] + Phosphate [cytosol_0] + H+ [cytosol_0] + Gly-Met [cytosol_0]
   Genes: Streptococcus_criceti_MAG_02__testmultiplegenomes.RAST.CDS.166

42. nonpolar amino acid transporting ATPase (rxn05219_c0), EC 3.6.3.22
   H2O [cytosol_0] + ATP [cytosol_0] + L-Methionine [extracellular_0] → ADP [cytosol_0] + Phosphate [cytosol_0] + L-Methionine [cytosol_0] + H+ [cytosol_0]
   Genes: (Streptococcus_criceti_MAG_02__testmultiplegenomes.RAST.CDS.3472 and (Streptococcus_criceti_MAG_02__testmultiplegenomes.RAST.CDS.2378 or Streptococcus_criceti_MAG_02__testmultiplegenomes.RAST.CDS.3025 or Streptococcus_criceti_MAG_02__testmultiplegenomes.RAST.CDS.2917)) or (Streptococcus_criceti_MAG_02__testmultiplegenomes.RAST.CDS.356 or Streptococcus_criceti_MAG_02__testmultiplegenomes.RAST.CDS.2097 or Streptococcus_criceti_MAG_02__testmultiplegenomes.RAST.CDS.3471)

43. L-methionine reversible transport via proton symport (rxn09672_c0)
   L-Methionine [extracellular_0] + H+ [extracellular_0] ⇌ H+ [cytosol_0] + L-Methionine [cytosol_0]
   Genes: unknown gene

44. Transport of citrate extracellular (rxn05211_c0), EC 2.A.1.6.-
   H+ [extracellular_0] + Citrate [extracellular_0] ⇌ H+ [cytosol_0] + Citrate [cytosol_0]
   Genes: Streptococcus_criceti_MAG_02__testmultiplegenomes.RAST.CDS.3487 or Streptococcus_criceti_MAG_02__testmultiplegenomes.RAST.CDS.2529

45. zinc transport via ABC system (rxn05150_c0), EC 3.A.1.15.-, 7.2.2.s
   H2O [cytosol_0] + ATP [cytosol_0] + Zn2+ [extracellular_0] → ADP [cytosol_0] + Phosphate [cytosol_0] + Zn2+ [cytosol_0] + H+ [cytosol_0]
   Genes: Streptococcus_criceti_MAG_02__testmultiplegenomes.RAST.CDS.2749 or Streptococcus_criceti_MAG_02__testmultiplegenomes.RAST.CDS.1912

46. oligopeptide transporting ATPase (rxn05533_c0), EC 3.6.3.23, 3.A.1.5.-
   H2O [cytosol_0] + ATP [cytosol_0] + ala-L-asp-L [extracellular_0] → ADP [cytosol_0] + Phosphate [cytosol_0] + H+ [cytosol_0] + ala-L-asp-L [cytosol_0]
   Genes: Streptococcus_criceti_MAG_02__testmultiplegenomes.RAST.CDS.166

47. Gly-Phe ABC transporters (rxn12850_c0), EC 3.A.1.5.-
   H2O [cytosol_0] + ATP [cytosol_0] + Gly-Phe [extracellular_0] → ADP [cytosol_0] + Phosphate [cytosol_0] + H+ [cytosol_0] + Gly-Phe [cytosol_0]
   Genes: Streptococcus_criceti_MAG_02__testmultiplegenomes.RAST.CDS.166

48. D-xylose transport in via proton symport (rxn05671_c0)
   H+ [extracellular_0] + Xylose [extracellular_0] ⇌ H+ [cytosol_0] + Xylose [cytosol_0]
   Genes: Streptococcus_criceti_MAG_02__testmultiplegenomes.RAST.CDS.1385

49. D methionine transport via ABC system (rxn05183_c0), EC 7.4.2.j
   H2O [cytosol_0] + ATP [cytosol_0] + D-Methionine [extracellular_0] → ADP [cytosol_0] + Phosphate [cytosol_0] + H+ [cytosol_0] + D-Methionine [cytosol_0]
   Genes: Streptococcus_criceti_MAG_02__testmultiplegenomes.RAST.CDS.3472 and (Streptococcus_criceti_MAG_02__testmultiplegenomes.RAST.CDS.2917 or Streptococcus_criceti_MAG_02__testmultiplegenomes.RAST.CDS.2378 or Streptococcus_criceti_MAG_02__testmultiplegenomes.RAST.CDS.3025)

50. Butyro-betaine ABC transport (rxn05193_c0)
   H2O [cytosol_0] + ATP [cytosol_0] + Butyro-betaine [extracellular_0] → ADP [cytosol_0] + Phosphate [cytosol_0] + H+ [cytosol_0] + Butyro-betaine [cytosol_0]
   Genes: Streptococcus_criceti_MAG_02__testmultiplegenomes.RAST.CDS.3227 and Streptococcus_criceti_MAG_02__testmultiplegenomes.RAST.CDS.3227

51. Gly-Cys ABC transporters (rxn12848_c0), EC 3.A.1.5.-
   H2O [cytosol_0] + ATP [cytosol_0] + Gly-Cys [extracellular_0] → ADP [cytosol_0] + Phosphate [cytosol_0] + H+ [cytosol_0] + Gly-Cys [cytosol_0]
   Genes: (Streptococcus_criceti_MAG_02__testmultiplegenomes.RAST.CDS.3080 or Streptococcus_criceti_MAG_02__testmultiplegenomes.RAST.CDS.45) or Streptococcus_criceti_MAG_02__testmultiplegenomes.RAST.CDS.166

52. putrescine transport via ABC system (rxn05163_c0), EC 3.6.3.31
   H2O [cytosol_0] + ATP [cytosol_0] + Putrescine [extracellular_0] → ADP [cytosol_0] + Phosphate [cytosol_0] + H+ [cytosol_0] + Putrescine [cytosol_0]
   Genes: Streptococcus_criceti_MAG_02__testmultiplegenomes.RAST.CDS.1972 or Streptococcus_criceti_MAG_02__testmultiplegenomes.RAST.CDS.446 or Streptococcus_criceti_MAG_02__testmultiplegenomes.RAST.CDS.445

53. Transport of putrescine extracellular (rxn05687_c0)
   H+ [extracellular_0] + Putrescine [extracellular_0] ⇌ Putrescine [cytosol_0] + H+ [cytosol_0]
   Genes: unknown gene

54. oligopeptide transporting ATPase (rxn05547_c0), EC 3.6.3.23, 3.A.1.5.-
   H2O [cytosol_0] + ATP [cytosol_0] + Gly-Gln [extracellular_0] → ADP [cytosol_0] + Phosphate [cytosol_0] + H+ [cytosol_0] + Gly-Gln [cytosol_0]
   Genes: Streptococcus_criceti_MAG_02__testmultiplegenomes.RAST.CDS.166

55. ATP phosphohydrolase polar amino acid importing (rxn05237_c0), EC 3.6.3.21
   H2O [cytosol_0] + ATP [cytosol_0] + L-Cysteine [extracellular_0] → ADP [cytosol_0] + Phosphate [cytosol_0] + H+ [cytosol_0] + L-Cysteine [cytosol_0]
   Genes: (Streptococcus_criceti_MAG_02__testmultiplegenomes.RAST.CDS.1391 or Streptococcus_criceti_MAG_02__testmultiplegenomes.RAST.CDS.3026) or Streptococcus_criceti_MAG_02__testmultiplegenomes.RAST.CDS.307

56. L-cysteine reversible transport via proton symport (rxn09690_c0)
   L-Cysteine [extracellular_0] + H+ [extracellular_0] ⇌ H+ [cytosol_0] + L-Cysteine [cytosol_0]
   Genes: unknown gene